AGORA2 Streptococcus agalactiae GB00654: Glycolysis/gluconeogenesis
Organism: Streptococcus agalactiae GB00654
31 reactions and 43 genes.

1. 6-phospho-beta-glucosidase, EC 3.2.1.86
   H2O + Salicin 6-phosphate -> 2-(Hydroxymethyl)phenol + D-Glucose 6-phosphate  (cytosol)
   Genes: WP_000151867.1 or WP_000989484.1 or SAG0337_RS116205 or SAG0337_RS111655

2. alpha-D-Glucose 6-phosphate ketol-isomerase, EC 5.3.1.9
   D-Glucose 6-phosphate <-> beta-D-glucose 6-phosphate  (cytosol)
   Genes: QOR44_RS02235 [WP_000148892.1] or SAG0337_RS120585

3. beta-D-Glucose 6-phosphate ketol-isomerase, EC 5.3.1.9
   beta-D-glucose 6-phosphate <-> D-Fructose 6-phosphate  (cytosol)
   Genes: QOR44_RS02235 [WP_000148892.1] or SAG0337_RS120585

4. Phosphofructokinase, EC 2.7.1.11
   ATP + D-Fructose 6-phosphate -> ADP + D-Fructose 1,6-bisphosphate + H+  (cytosol)
   Genes: 1154928.3.817_22.peg

5. Fructose-Bisphosphate Aldolase, EC 4.1.2.13
   D-Fructose 1,6-bisphosphate <-> Dihydroxyacetone phosphate + Glyceraldehyde 3-phosphate  (cytosol)
   Genes: 1154928.3.166_5.peg

6. Triose-Phosphate Isomerase, EC 5.3.1.1
   Dihydroxyacetone phosphate <-> Glyceraldehyde 3-phosphate  (cytosol)
   Genes: 1154928.3.1929_45.peg

7. glyceraldehyde-3-phosphate dehydrogenase (NADP+) irreversible
   Glyceraldehyde 3-phosphate + H2O + NADP+ -> 3-Phospho-D-glycerate + 2 H+ + NADPH  (cytosol)
   Genes: SAG0337_RS111810

8. Phosphoglycerate Kinase, EC 2.7.2.3
   3-Phospho-D-glycerate + ATP <-> 3-Phospho-D-glyceroyl phosphate + ADP  (cytosol)
   Genes: 1154928.3.598_30.peg

9. Glyceraldehyde-3-Phosphate Dehydrogenase, EC 1.2.1.12, 1.2.1.59
   Glyceraldehyde 3-phosphate + NAD+ + phosphate <-> 3-Phospho-D-glyceroyl phosphate + H+ + NADH  (cytosol)

10. D-Glyceraldehyde-3-phosphate:NADP+ oxidoreductase(phosphorylating), EC 1.2.1.13, 1.2.1.59
   Glyceraldehyde 3-phosphate + NADP+ + phosphate <-> 3-Phospho-D-glyceroyl phosphate + H+ + NADPH  (cytosol)
   Genes: 1154928.3.1869_12.peg

11. Phosphoglycerate Mutase, EC 5.4.2.1, 5.4.2.11, 5.4.2.12
   D-Glycerate 2-phosphate <-> 3-Phospho-D-glycerate  (cytosol)
   Genes: 1154928.3.1928_33.peg

12. Fructose-Bisphosphatase, EC 3.1.3.11
   D-Fructose 1,6-bisphosphate + H2O -> D-Fructose 6-phosphate + phosphate  (cytosol)
   Genes: 1154928.3.1671_9.peg

13. Glucose-6-Phosphate Isomerase, EC 5.3.1.9
   D-Glucose 6-phosphate <-> D-Fructose 6-phosphate  (cytosol)
   Genes: 1154928.3.47_27.peg

14. Phosphoglucomutase, EC 5.4.2.2, 5.4.2.5, 5.4.2.8
   D-Glucose 1-phosphate <-> D-Glucose 6-phosphate  (cytosol)
   Genes: WP_001106849.1 or SAG0337_RS116370 or WP_000222549.1

15. Salicin 6 phosphate glucohydrolase, EC 3.2.1.86
   H2O + Salicin 6-phosphate -> 2-(Hydroxymethyl)phenol + beta-D-glucose 6-phosphate  (cytosol)
   Genes: (WP_000151867.1 or SAG0337_RS116205 or WP_000989484.1 or SAG0337_RS111655) or (WP_000151867.1 or SAG0337_RS111655 or SAG0337_RS116205 or WP_000989484.1)

16. Arbutin 6-phosphate glucohydrolase, EC 3.2.1.86
   Arbutin 6-phosphate + H2O -> D-Glucose 6-phosphate + Hydroquinone  (cytosol)
   Genes: WP_000151867.1 or SAG0337_RS116205 or WP_000989484.1 or SAG0337_RS111655

17. Arbutin 6-phosphate glucohydrolase, EC 3.2.1.86
   Arbutin 6-phosphate + H2O -> beta-D-glucose 6-phosphate + Hydroquinone  (cytosol)
   Genes: (SAG0337_RS111655 or SAG0337_RS116205 or WP_000989484.1 or WP_000151867.1) or (WP_000989484.1 or SAG0337_RS116205 or SAG0337_RS111655 or WP_000151867.1)

18. Acetyl Coenzyme A Synthetase, EC 6.2.1.1
   Acetate + ATP + CoA -> Acetyl-CoA + AMP + Diphosphate  (cytosol)

19. pyruvate dehydrogenase (dihydrolipoamide) reversible, EC 2.3.1.12
   S-Acetyldihydrolipoamide + CoA <-> Acetyl-CoA + dihydrolipoamide  (cytosol)
   Genes: SAG0337_RS112065

20. pyruvate dehydrogenase (dihydrolipoamide dehydrogenase), EC 1.8.1.4
   dihydrolipoamide + NAD+ -> H+ + lipoamide + NADH  (cytosol)
   Genes: SAG0337_RS112070 or SAG0337_RS113640

21. alcohol dehydrogenase (ethanol), EC 1.1.1.1, 1.1.1.71
   Ethanol + NAD+ <-> Acetaldehyde + H+ + NADH  (cytosol)
   Genes: (QOR44_RS07990 [WP_001200719.1] or SAG0337_RS118555 or SAG0337_RS118550) or (QOR44_RS07990 [WP_001200719.1] or SAG0337_RS118550 or SAG0337_RS118555)

22. 6-phospho-beta-glucosidase, EC 3.2.1.86
   6-Phospho-beta-D-glucosyl-(1,4)-D-glucose + H2O -> D-Glucose 6-phosphate + D-glucose  (cytosol)
   Genes: (SAG0337_RS111655 or SAG0337_RS116205 or WP_000989484.1 or WP_000151867.1) or (WP_000151867.1 or WP_000989484.1 or SAG0337_RS116205 or SAG0337_RS111655)

23. aldose 1-epimerase (glucose), reversible, EC 5.1.3.3
   beta D-glucose <-> D-glucose  (cytosol)
   Genes: SAG0337_RS112110 or QOR44_RS02455 [WP_000119699.1]

24. Hexokinase (D-Glucose:ATP), EC 2.7.1.1, 2.7.1.2
   ATP + D-glucose -> ADP + D-Glucose 6-phosphate + H+  (cytosol)
   Genes: QOR44_RS02610 [WP_000038547.1] or SAG0337_RS112260

25. Enolase, EC 4.2.1.11
   D-Glycerate 2-phosphate <-> H2O + Phosphoenolpyruvate  (cytosol)
   Genes: 1154928.3.1481_3.peg

26. Pyruvate Kinase, EC 2.7.1.40
   ADP + H+ + Phosphoenolpyruvate -> ATP + Pyruvate  (cytosol)
   Genes: 1154928.3.818_36.peg

27. L-Lactate Dehydrogenase, EC 1.1.1.27
   L-lactate + NAD+ <-> H+ + NADH + Pyruvate  (cytosol)
   Genes: (QOR44_RS04470 [WP_000127487.1] or SAG0337_RS116830 or WP_000197055.1 or SAG0337_RS120035) or (WP_000197055.1 or SAG0337_RS120035 or SAG0337_RS116830 or QOR44_RS04470 [WP_000127487.1])

28. Pyruvate,phosphate dikinase., EC 2.7.9.1
   ATP + phosphate + Pyruvate -> AMP + H+ + Phosphoenolpyruvate + Diphosphate  (cytosol)
   Genes: WP_000448265.1 or SAG0337_RS117520

29. fructose-1-phosphate kinase, EC 2.7.1.56
   ATP + D-Fructose 1-phosphate -> ADP + D-Fructose 1,6-bisphosphate + H+  (cytosol)
   Genes: (SAG0337_RS113170 or WP_000640758.1) and (WP_001879117.1 or SAG0337_RS113845)

30. ATPD-glucose 6-phosphotransferase, EC 2.7.1.1
   ATP + beta D-glucose -> ADP + beta-D-glucose 6-phosphate + H+  (cytosol)
   Genes: QOR44_RS02610 [WP_000038547.1] or SAG0337_RS112260

31. Phosphofructokinase, EC 2.7.1.11
   ATP + D-Tagatose 6-phosphate -> ADP + H+ + D-Tagatose 1,6-biphosphate  (cytosol)
   Genes: ((SAG0337_RS113170 or WP_000640758.1) and (SAG0337_RS113845 or WP_001879117.1)) or (WP_000820830.1 or SAG0337_RS116915) or SAG0337_RS114325